One subsystem of Path2Models BMID000000140869, a genome-scale metabolic model of Mycobacterium marinum (strain ATCC BAA-535 / M): 12 reactions and 21 genes.
The model assigns no subsystems; reactions are grouped by the KEGG pathway of their KEGG reaction, so a group may be only a fragment of its pathway. Arrows are two-way because the pipeline did not curate directions.

- H(+) + NADH(2-) + acetyl-CoA(4-) <-> CoA + acetaldehyde + NAD(+) in the intracellular. acetaldehyde:NAD+ oxidoreductase (CoA-acetylating) (EC 1.2.1.10), encoded by MMAR_1505 or MMAR_4110 or MMAR_5022 or MetaCyc_GJOB_358_MONOMER or MetaCyc_GJOB_470_MONOMER or MetaCyc_GJOB_781_MONOMER or MetaCyc_GJOB_1511_MONOMER or MetaCyc_GJOB_2629_MONOMER or MetaCyc_GJOB_2893_MONOMER or MetaCyc_GJOB_4953_MONOMER or MetaCyc_GJOB_5064_MONOMER.
- pyruvate + acetaldehyde <-> 4-hydroxy-2-oxopentanoate in the intracellular. 4-hydroxy-2-oxopentanoate pyruvate-lyase (acetaldehyde-forming) (EC 4.1.3.39), encoded by MMAR_1506 or MMAR_5021 or MetaCyc_GJOB_1512_MONOMER or MetaCyc_GJOB_5063_MONOMER.
- H2O + 2-Hydroxy-2,4-pentadienoate <-> 4-hydroxy-2-oxopentanoate in the intracellular. R02601 (EC 4.2.1.-, 4.2.1.80), encoded by MMAR_5023 or MetaCyc_GJOB_5065_MONOMER.
- H(+) + NADH(2-) + biphenyl + dioxygen <-> (1S,2R)-3-phenylcyclohexa-3,5-diene-1,2-diol + NAD(+) in the intracellular. biphenyl,NADH2:oxygen oxidoreductase (2,3-hydroxylating) (EC 1.14.12.18), encoded by MMAR_3153.
- H(+) + biphenyl + dioxygen + NADPH <-> (1S,2R)-3-phenylcyclohexa-3,5-diene-1,2-diol + NADP(+) in the intracellular. biphenyl,NADH:oxygen oxidoreductase (2,3-hydroxylating) (EC 1.14.12.18), encoded by MMAR_3153.
- H(+) + dioxygen + NADPH + 4-chlorobiphenyl <-> NADP(+) + (1S,2R)-3-(4-chlorophenyl)cyclohexa-3,5-diene-1,2-diol in the intracellular. R05262 (EC 1.14.12.18), encoded by MMAR_3153.
- H(+) + NADH(2-) + dioxygen + 4-chlorobiphenyl <-> (1S,2R)-3-(4-chlorophenyl)cyclohexa-3,5-diene-1,2-diol + NAD(+) in the intracellular. biphenyl,NADH:oxygen oxidoreductase (2,3-hydroxylating) (EC 1.14.12.18), encoded by MMAR_3153.
- H(+) + 9H-carbazole + dioxygen + NADPH <-> 2'-aminobiphenyl-2,3-diol + NADP(+) in the intracellular. 9H-carbazole,NADPH:oxygen oxidoreductase (2,3-hydroxylating) (EC 1.14.12.22), no gene assigned.
- H(+) + 2-Hydroxy-6-oxo-(2'-aminophenyl)-hexa-2,4-dienoate <-> 2'-aminobiphenyl-2,3-diol + dioxygen in the intracellular. R05415 (EC 1.13.11.-, 1.13.11.39), encoded by MetaCyc_GJOB_5105_MONOMER.
- H(+) + 2,6-Dioxo-6-phenylhexa-3-enoate <-> biphenyl-2,3-diol + dioxygen in the intracellular. Biphenyl-2,3-diol:oxygen 1,2-oxidoreductase (decyclizing) (EC 1.13.11.39), encoded by MetaCyc_GJOB_3003_MONOMER or MetaCyc_GJOB_5105_MONOMER.
- H2O + 2-Hydroxy-6-oxo-(2'-aminophenyl)-hexa-2,4-dienoate <-> H(+) + anthranilate + 2-Hydroxy-2,4-pentadienoate in the intracellular. 2-hydroxy-6-oxo-(2'-aminophenyl)-hexa-2,4-dienoate benzoylhydrolase (EC 3.7.1.-, 3.7.1.13), encoded by MetaCyc_GJOB_5106_MONOMER.
- H(+) + (3E)-2-oxohex-3-enedioate <-> CO(2) + 2-Hydroxy-2,4-pentadienoate in the intracellular. 4-Oxalocrotonate carboxy-lyase (EC 4.1.1.77), no gene assigned.

Subsystem: Dioxin degradation